Squalene and cholesterol synthesis in Streptococcus gallolyticus UCN34
Subsystem of AGORA2 Streptococcus gallolyticus UCN34, a genome-scale metabolic model of Streptococcus gallolyticus UCN34, version 2.01. It holds 7 reactions and 15 genes.

- Farnesyl diphosphate ⇌ alpha-Farnesene + Diphosphate in the cytosol. (2E,6E)-farnesyl-diphosphate diphosphate-lyase(alpha-farnesene-forming), encoded by GALLO_RS07070 or aroC.
- 2 H+ + Hydroxymethylglutaryl-CoA + 2 NADH → CoA + (R)-mevalonate + 2 NAD+ in the cytosol. Hydroxymethylglutaryl CoA reductase (ir) (EC 1.1.1.88), encoded by GALLO_RS06600.
- ATP + (R)-mevalonate → (R)-5-phosphonatomevalonate(3-) + ADP + H+ in the cytosol. Mevalonate Kinase (ATP) Cytosol, encoded by (WP_012962055.1 or GALLO_RS06630) or (GALLO_RS09720 or scrK).
- (R)-5-phosphonatomevalonate(3-) + ATP → (R)-5-Diphosphomevalonate + ADP in the cytosol. Phosphomevalonate Kinase, Cytosol, encoded by WP_012962053.1 or GALLO_RS06620.
- (R)-5-Diphosphomevalonate + ATP → ADP + CO2 + Isopentenyl diphosphate + phosphate in the cytosol. Diphosphomevalonate Decarboxylase, Cytosol, encoded by (GALLO_RS06625 or WP_012962054.1) or WP_012962062.1.
- Isopentenyl diphosphate ⇌ Dimethylallyl diphosphate in the cytosol. Isopentenyl-Diphosphate D-Isomerase (EC 5.3.3.2), encoded by GALLO_RS06615.
- CoA + H+ + Hydroxymethylglutaryl-CoA ⇌ Acetoacetyl-CoA + Acetyl-CoA + H2O in the cytosol. Hydroxymethylglutaryl CoA synthase (EC 2.3.3.10), encoded by WP_012962049.1 or GALLO_RS06595.

Genes: GALLO_RS06625, WP_012962054.1, WP_012962062.1, GALLO_RS07070, aroC, GALLO_RS06600, WP_012962049.1, GALLO_RS06595, GALLO_RS06615, WP_012962055.1, GALLO_RS06630, GALLO_RS09720, scrK, WP_012962053.1, GALLO_RS06620